Fatty acid metabolism - Lacticaseibacillus rhamnosus GG
KEGG pathway lrh01212
Organism: Lacticaseibacillus rhamnosus GG (Prokaryotes > Bacteria > Bacilli > Lacticaseibacillus)
Genes are placed on KEGG's reference pathway by orthology. The organism may not use every step.
Class: Pathway map

[Fatty acid biosynthesis, elongation (module M00083, complete in this genome)]
1. Acetyl-[acyl-carrier protein] + Malonyl-[acyl-carrier protein] => Acetoacetyl-[acp]. Acetyl-[acyl-carrier protein] + Malonyl-[acyl-carrier protein] <=> Acetoacetyl-[acp] + CO2 + Acyl-carrier protein (R04355, EC 2.3.1.179). Catalysed by 3-oxoacyl-[acyl-carrier-protein] synthase II: fabF (LGG_02115).
2. Acetoacetyl-[acp] => (3R)-3-Hydroxybutanoyl-[acyl-carrier protein]. (3R)-3-Hydroxybutanoyl-[acyl-carrier protein] + NADP+ <=> Acetoacetyl-[acp] + NADPH + H+ (R04533, EC 1.1.1.100). Catalysed by 3-oxoacyl-[acyl-carrier protein] reductase: fabG (LGG_00885), fabG (LGG_02058), fabG (LGG_02116).
3. (3R)-3-Hydroxybutanoyl-[acyl-carrier protein] => But-2-enoyl-[acyl-carrier protein]. (3R)-3-Hydroxybutanoyl-[acyl-carrier protein] <=> But-2-enoyl-[acyl-carrier protein] + H2O (R04428, EC 4.2.1.59). Catalysed by 3-hydroxyacyl-[acyl-carrier-protein] dehydratase: fabZ (LGG_02113), fabZ (LGG_02122).
4. But-2-enoyl-[acyl-carrier protein] => Butyryl-[acp]. Butyryl-[acp] + NAD+ <=> But-2-enoyl-[acyl-carrier protein] + NADH + H+ (R04429, EC 1.3.1.9). Catalysed by enoyl-[acyl-carrier protein] reductase II: fabK (LGG_02118).
5. Butyryl-[acp] + Malonyl-[acyl-carrier protein] => 3-Oxohexanoyl-[acp]. Butyryl-[acp] + Malonyl-[acyl-carrier protein] <=> 3-Oxohexanoyl-[acp] + CO2 + Acyl-carrier protein (R04952, EC 2.3.1.179). Catalysed by 3-oxoacyl-[acyl-carrier-protein] synthase II: fabF.
6. 3-Oxohexanoyl-[acp] => (3R)-3-Hydroxyhexanoyl-[acyl-carrier protein]. (3R)-3-Hydroxyhexanoyl-[acyl-carrier protein] + NADP+ <=> 3-Oxohexanoyl-[acp] + NADPH + H+ (R04953, EC 1.1.1.100). Catalysed by 3-oxoacyl-[acyl-carrier protein] reductase: fabG.
7. (3R)-3-Hydroxyhexanoyl-[acyl-carrier protein] => trans-Hex-2-enoyl-[acp]. (3R)-3-Hydroxyhexanoyl-[acyl-carrier protein] <=> trans-Hex-2-enoyl-[acp] + H2O (R04954, EC 4.2.1.59). Catalysed by 3-hydroxyacyl-[acyl-carrier-protein] dehydratase: fabZ.
8. trans-Hex-2-enoyl-[acp] => Hexanoyl-[acp]. Hexanoyl-[acp] + NAD+ <=> trans-Hex-2-enoyl-[acp] + NADH + H+ (R04955, EC 1.3.1.9). Catalysed by enoyl-[acyl-carrier protein] reductase II: fabK.
9. Hexanoyl-[acp] + Malonyl-[acyl-carrier protein] => 3-Oxooctanoyl-[acp]. Hexanoyl-[acp] + Malonyl-[acyl-carrier protein] <=> 3-Oxooctanoyl-[acp] + CO2 + Acyl-carrier protein (R04957, EC 2.3.1.179). Catalysed by 3-oxoacyl-[acyl-carrier-protein] synthase II: fabF.
10. 3-Oxooctanoyl-[acp] => (3R)-3-Hydroxyoctanoyl-[acyl-carrier protein]. (3R)-3-Hydroxyoctanoyl-[acyl-carrier protein] + NADP+ <=> 3-Oxooctanoyl-[acp] + NADPH + H+ (R04536, EC 1.1.1.100). Catalysed by 3-oxoacyl-[acyl-carrier protein] reductase: fabG.
11. (3R)-3-Hydroxyoctanoyl-[acyl-carrier protein] => trans-Oct-2-enoyl-[acp]. (3R)-3-Hydroxyoctanoyl-[acyl-carrier protein] <=> trans-Oct-2-enoyl-[acp] + H2O (R04537, EC 4.2.1.59). Catalysed by 3-hydroxyacyl-[acyl-carrier-protein] dehydratase: fabZ.
12. trans-Oct-2-enoyl-[acp] => Octanoyl-[acp]. Octanoyl-[acp] + NAD+ <=> trans-Oct-2-enoyl-[acp] + NADH + H+ (R04958, EC 1.3.1.9). Catalysed by enoyl-[acyl-carrier protein] reductase II: fabK.
13. Octanoyl-[acp] + Malonyl-[acyl-carrier protein] => 3-Oxodecanoyl-[acp]. Octanoyl-[acp] + Malonyl-[acyl-carrier protein] <=> 3-Oxodecanoyl-[acp] + CO2 + Acyl-carrier protein (R04960, EC 2.3.1.179). Catalysed by 3-oxoacyl-[acyl-carrier-protein] synthase II: fabF.
14. 3-Oxodecanoyl-[acp] => (3R)-3-Hydroxydecanoyl-[acyl-carrier protein]. (3R)-3-Hydroxydecanoyl-[acyl-carrier protein] + NADP+ <=> 3-Oxodecanoyl-[acp] + NADPH (R04534, EC 1.1.1.100). Catalysed by 3-oxoacyl-[acyl-carrier protein] reductase: fabG.
15. (3R)-3-Hydroxydecanoyl-[acyl-carrier protein] => trans-Dec-2-enoyl-[acp]. (3R)-3-Hydroxydecanoyl-[acyl-carrier protein] <=> trans-Dec-2-enoyl-[acp] + H2O (R04535, EC 4.2.1.59). Catalysed by 3-hydroxyacyl-[acyl-carrier-protein] dehydratase: fabZ.
16. trans-Dec-2-enoyl-[acp] => Decanoyl-[acp]. Decanoyl-[acp] + NAD+ <=> trans-Dec-2-enoyl-[acp] + NADH + H+ (R04961, EC 1.3.1.9). Catalysed by enoyl-[acyl-carrier protein] reductase II: fabK.
17. Decanoyl-[acp] + Malonyl-[acyl-carrier protein] => 3-Oxododecanoyl-[acp]. Decanoyl-[acp] + Malonyl-[acyl-carrier protein] <=> 3-Oxododecanoyl-[acp] + CO2 + Acyl-carrier protein (R04963, EC 2.3.1.179). Catalysed by 3-oxoacyl-[acyl-carrier-protein] synthase II: fabF.
18. 3-Oxododecanoyl-[acp] => (3R)-3-Hydroxydodecanoyl-[acyl-carrier protein]. (3R)-3-Hydroxydodecanoyl-[acyl-carrier protein] + NADP+ <=> 3-Oxododecanoyl-[acp] + NADPH + H+ (R04964, EC 1.1.1.100). Catalysed by 3-oxoacyl-[acyl-carrier protein] reductase: fabG.
19. (3R)-3-Hydroxydodecanoyl-[acyl-carrier protein] => trans-Dodec-2-enoyl-[acp]. (3R)-3-Hydroxydodecanoyl-[acyl-carrier protein] <=> trans-Dodec-2-enoyl-[acp] + H2O (R04965, EC 4.2.1.59). Catalysed by 3-hydroxyacyl-[acyl-carrier-protein] dehydratase: fabZ.
20. trans-Dodec-2-enoyl-[acp] => Dodecanoyl-[acyl-carrier protein]. Dodecanoyl-[acyl-carrier protein] + NAD+ <=> trans-Dodec-2-enoyl-[acp] + NADH + H+ (R04724, EC 1.3.1.9). Catalysed by enoyl-[acyl-carrier protein] reductase II: fabK.
21. Dodecanoyl-[acyl-carrier protein] + Malonyl-[acyl-carrier protein] => 3-Oxotetradecanoyl-[acp]. Dodecanoyl-[acyl-carrier protein] + Malonyl-[acyl-carrier protein] <=> 3-Oxotetradecanoyl-[acp] + CO2 + Acyl-carrier protein (R04726, EC 2.3.1.179). Catalysed by 3-oxoacyl-[acyl-carrier-protein] synthase II: fabF.
22. 3-Oxotetradecanoyl-[acp] => (3R)-3-Hydroxytetradecanoyl-[acyl-carrier protein]. (3R)-3-Hydroxytetradecanoyl-[acyl-carrier protein] + NADP+ <=> 3-Oxotetradecanoyl-[acp] + NADPH + H+ (R04566, EC 1.1.1.100). Catalysed by 3-oxoacyl-[acyl-carrier protein] reductase: fabG.
23. (3R)-3-Hydroxytetradecanoyl-[acyl-carrier protein] => trans-Tetradec-2-enoyl-[acp]. (3R)-3-Hydroxytetradecanoyl-[acyl-carrier protein] <=> trans-Tetradec-2-enoyl-[acp] + H2O (R04568, EC 4.2.1.59). Catalysed by 3-hydroxyacyl-[acyl-carrier-protein] dehydratase: fabZ.
24. trans-Tetradec-2-enoyl-[acp] => Tetradecanoyl-[acp]. Tetradecanoyl-[acp] + NAD+ <=> trans-Tetradec-2-enoyl-[acp] + NADH + H+ (R04966, EC 1.3.1.9). Catalysed by enoyl-[acyl-carrier protein] reductase II: fabK.
25. Tetradecanoyl-[acp] + Malonyl-[acyl-carrier protein] => 3-Oxohexadecanoyl-[acp]. Tetradecanoyl-[acp] + Malonyl-[acyl-carrier protein] <=> 3-Oxohexadecanoyl-[acp] + CO2 + Acyl-carrier protein (R04968, EC 2.3.1.179). Catalysed by 3-oxoacyl-[acyl-carrier-protein] synthase II: fabF.
26. 3-Oxohexadecanoyl-[acp] => (3R)-3-Hydroxypalmitoyl-[acyl-carrier protein]. (3R)-3-Hydroxypalmitoyl-[acyl-carrier protein] + NADP+ <=> 3-Oxohexadecanoyl-[acp] + NADPH + H+ (R04543, EC 1.1.1.100). Catalysed by 3-oxoacyl-[acyl-carrier protein] reductase: fabG.
27. (3R)-3-Hydroxypalmitoyl-[acyl-carrier protein] => trans-Hexadec-2-enoyl-[acp]. (3R)-3-Hydroxypalmitoyl-[acyl-carrier protein] <=> trans-Hexadec-2-enoyl-[acp] + H2O (R04544, EC 4.2.1.59). Catalysed by 3-hydroxyacyl-[acyl-carrier-protein] dehydratase: fabZ.
28. trans-Hexadec-2-enoyl-[acp] => Hexadecanoyl-[acp]. Hexadecanoyl-[acp] + NAD+ <=> trans-Hexadec-2-enoyl-[acp] + NADH + H+ (R04969, EC 1.3.1.9). Catalysed by enoyl-[acyl-carrier protein] reductase II: fabK.

[Fatty acid biosynthesis, initiation (module M00082, complete in this genome)]
1. Acetyl-CoA => Malonyl-CoA. ATP + Acetyl-CoA + HCO3- <=> ADP + Orthophosphate + Malonyl-CoA (R00742, EC 6.4.1.2). Catalysed by acetyl-CoA carboxylase, biotin carboxylase subunit: accC (LGG_02112); acetyl-CoA carboxylase carboxyl transferase subunit alpha: accA (LGG_02110); acetyl-CoA carboxylase carboxyl transferase subunit beta: accD (LGG_02111); acetyl-CoA carboxylase biotin carboxyl carrier protein: accB (LGG_02114).
2. Malonyl-CoA => Malonyl-[acyl-carrier protein]. Malonyl-CoA + Acyl-carrier protein <=> CoA + Malonyl-[acyl-carrier protein] (R01626, EC 2.3.1.39). Catalysed by [acyl-carrier-protein] S-malonyltransferase: fabD (LGG_02117).
3. From the substrate of step 1: Acetyl-CoA => Acetyl-[acyl-carrier protein]. Reaction R01624. No gene is listed for this step.
4. Acetyl-[acyl-carrier protein] + Malonyl-[acyl-carrier protein] => Acetoacetyl-[acp]. Reaction R04355 (fabF), as in step 1 of module M00083.
Alternative to steps 3-4: Acetyl-CoA + Malonyl-[acyl-carrier protein] => Acetoacetyl-[acp]. Acetyl-CoA + Malonyl-[acyl-carrier protein] <=> Acetoacetyl-[acp] + CoA + CO2 (R10707, EC 2.3.1.180). Catalysed by 3-oxoacyl-[acyl-carrier-protein] synthase III: fabH (LGG_02120).

[Further reactions]
3-Oxohexanoyl-CoA <=> Butanoyl-CoA + Acetyl-CoA. Acetyl-CoA + Butanoyl-CoA <=> CoA + 3-Oxohexanoyl-CoA (R01177, EC 2.3.1.9). Catalysed by acetyl-CoA C-acetyltransferase: phbA (LGG_01839).
Acetoacetyl-CoA <=> Acetyl-CoA. 2 Acetyl-CoA <=> CoA + Acetoacetyl-CoA (R00238, EC 2.3.1.9). Catalysed by acetyl-CoA C-acetyltransferase: phbA.
Hexadecanoyl-[acp] => 3-Oxostearoyl-[acp]. Hexadecanoyl-[acp] + Malonyl-[acyl-carrier protein] <=> 3-Oxostearoyl-[acp] + Acyl-carrier protein + CO2 (R07762, EC 2.3.1.179). Catalysed by 3-oxoacyl-[acyl-carrier-protein] synthase II: fabF.
3-Oxostearoyl-[acp] => (3R)-3-Hydroxyoctadecanoyl-[acyl-carrier protein]. 3-Oxostearoyl-[acp] + NADPH + H+ <=> (3R)-3-Hydroxyoctadecanoyl-[acyl-carrier protein] + NADP+ (R07763, EC 1.1.1.100). Catalysed by 3-oxoacyl-[acyl-carrier protein] reductase: fabG.
(3R)-3-Hydroxyoctadecanoyl-[acyl-carrier protein] => (2E)-Octadecenoyl-[acp]. (3R)-3-Hydroxyoctadecanoyl-[acyl-carrier protein] <=> (2E)-Octadecenoyl-[acp] + H2O (R07764, EC 2.3.1.-, 4.2.1.-). Catalysed by 3-hydroxyacyl-[acyl-carrier-protein] dehydratase: fabZ.
(2E)-Octadecenoyl-[acp] => Octadecanoyl-[acyl-carrier protein]. (2E)-Octadecenoyl-[acp] + NADH + H+ <=> Octadecanoyl-[acyl-carrier protein] + NAD+ (R07765, EC 1.3.1.9). Catalysed by enoyl-[acyl-carrier protein] reductase II: fabK.

[Modules complete in this genome]
Fatty acid biosynthesis, initiation (M00082)
Fatty acid biosynthesis, elongation (M00083)
